One subsystem of 1776391.3 (emmamglass/ProbioticsAndWomensHealth), a genome-scale metabolic model of Romboutsia timonensis: 13 reactions and 22 genes.
The model file names no subsystems; reactions are grouped by the subsystem or pathway that their identifiers have in BiGG, VMH, KEGG or MetaCyc, so a group may be only a fragment of its pathway.
The model names genes by KEGG entries, such as rev:HUE57_11660. These are probably homologs, not this organism's own genes.

1. (S)-1-Pyrroline-5-Carboxylate:Nad+ Oxidoreductase, EC 1.5.1.12
   1-Pyrroline-5-carboxylate + 2 H2O + NAD ⇌ NADH + L-Glutamate + H+  (cytosol)

2. GOGAT, EC 1.4.1.13
   2 L-Glutamate + NADP ⇌ 2-Oxoglutarate + L-Glutamine + NADPH + H+  (cytosol)
   Genes: rev:HUE57_11660 or ddh:Desde_2602 or psor:RSJ16_13325

3. Glutamate Dehydrogenase 2, EC 1.4.1.3, 1.4.1.4
   H2O + NADP + L-Glutamate ⇌ NADPH + NH3 + 2-Oxoglutarate + H+  (cytosol)
   Genes: rev:HUE57_11660 or ddh:Desde_2602 or crs:FQB35_03065 or psor:RSJ16_13325

4. 2-oxoglutarate-glutamate aminotransferase, EC 2.6.1.1
   2-Oxoglutarate + L-Aspartate ⇌ L-Glutamate + Oxaloacetate  (cytosol)
   Genes: cdf:CD630_13390

5. Glutamate-Ammonia Ligase, EC 6.3.1.2
   ATP + NH3 + L-Glutamate → ADP + Phosphate + L-Glutamine + H+  (cytosol)
   Genes: cdf:CD630_13430

6. GLUN, EC 3.5.1.2, 3.5.1.38, 6.3.5.4
   H2O + L-Glutamine → NH3 + L-Glutamate  (cytosol)
   Genes: haxi:HAALTHF_04080n or roc:HF520_12840 or roc:HF520_12835 or acl:ACL_1048 or cdf:CD630_05580

7. Glucosamine--Fructose-6-Phosphate Aminotransferase (Isomerizing), EC 2.6.1.16
   L-Glutamine + D-fructose-6-phosphate ⇌ L-Glutamate + D-Glucosamine phosphate  (cytosol)
   Genes: lfb:C1X05_09295 or psor:RSJ16_16885

8. AS, EC 6.3.5.4
   H2O + ATP + L-Aspartate + L-Glutamine → PPi + AMP + L-Glutamate + 2 H+ + L-Asparagine  (cytosol)
   Genes: ctyk:CTK_C04240 or psor:RSJ16_07195

9. ASNN, EC 3.5.1.1, 3.5.1.38
   L-Asparagine + H2O → NH3 + L-Aspartate  (cytosol)
   Genes: lec:LGMK_02530 or roc:HF520_11190 or oan:Oant_0630

10. L-Aspartate:ammonia ligase (AMP-forming), EC 6.3.1.1, 6.3.5.4
   ATP + NH3 + L-Aspartate → PPi + AMP + 2 H+ + L-Asparagine  (cytosol)
   Genes: roc:HF520_04795

11. L-Aspartate ammonia-lyase, EC 3.5.1.38, 4.3.1.1
   L-Aspartate ⇌ NH3 + Fumarate  (cytosol)
   Genes: caby:Cabys_2095

12. L-Aspartate 4-Carboxy-Lyase (L-Alanine-Forming), EC 4.1.1.12
   L-Aspartate + H+ → CO2 + L-Alanine  (cytosol)
   Genes: tsg:HLK68_09170

13. Alanine--Glyoxylate Aminotransferase, EC 2.6.1.44
   L-Alanine + Glyoxalate ⇌ Pyruvate + Glycine  (cytosol)
   Genes: pcl:Pcal_1612

Genes: rev:HUE57_11660, ddh:Desde_2602, psor:RSJ16_13325, crs:FQB35_03065, cdf:CD630_13430, haxi:HAALTHF_04080n, roc:HF520_12840, roc:HF520_12835, acl:ACL_1048, cdf:CD630_05580, lec:LGMK_02530, roc:HF520_11190, oan:Oant_0630, lfb:C1X05_09295, psor:RSJ16_16885, roc:HF520_04795, pcl:Pcal_1612, ctyk:CTK_C04240, psor:RSJ16_07195, caby:Cabys_2095, cdf:CD630_13390, tsg:HLK68_09170

Subsystem: Alanine, aspartate and glutamate metabolism